One subsystem of iKS1317 (SysBioChalmers/Sco-GEM), a genome-scale metabolic model of Streptomyces coelicolor A3(2): 5 reactions and 6 genes.
The model file names no subsystems; reactions are grouped by the subsystem or pathway that their identifiers have in BiGG, VMH, KEGG or MetaCyc, so a group may be only a fragment of its pathway.

reaction | equation | compartment | EC | gene rule | PMID
L-alanine dehydrogenase | L-Alanine + H2O + NAD+ → H+ + NADH + Ammonium + Pyruvate | cytoplasm | 1.4.1.1 | SCI51.13c [SCO1773] | -
(R)-citramalate synthase | Acetyl-CoA + H2O + Pyruvate ⇌ (R)-2-Methylmalate + CoA | cytoplasm | 2.3.1.182 | SC1C2.10 [SCO5529] | -
2-methylmaleate hydratase | 2-Methylmaleate + H2O ⇌ D-erythro-3-Methylmalate | cytoplasm | 4.2.1.35 | leuC [SCO5553] and leuD [SCO5554] | -
L-Glutamate 5-semialdehyde:NAD+ oxidoreductase | L-Glutamate 5-semialdehyde + H2O + NAD+ → L-Glutamate + 2 H+ + NADH | cytoplasm | 1.2.1.88 | SCO5520 | -
ornithine transacetylase | N2-Acetyl-L-ornithine + L-Glutamate ⇌ N-Acetyl-L-glutamate + Ornithine | cytoplasm | 2.3.1.35 | argJ [SCO1579] | -

Subsystem: Amino Acid Metabolism